Biosynthesis of cofactors - Micromonospora sp. B006 (part 1 of 2)
KEGG pathway micb01240
Organism: Micromonospora sp. B006 (Prokaryotes > Bacteria > Actinomycetota > Micromonospora)
Derived from the reference map by orthology, which does not show that the pathway is active here.
Class: Pathway map

[Riboflavin biosynthesis, plants and bacteria, GTP => riboflavin/FMN/FAD (module M00125, complete in this genome)]
Step 1: GTP => 2,5-Diamino-6-(5-phospho-D-ribosylamino)pyrimidin-4(3H)-one. GTP + 4 H2O <=> Formate + 2,5-Diamino-6-(5-phospho-D-ribosylamino)pyrimidin-4(3H)-one + 2 Orthophosphate (R00425, EC 3.5.4.25). Catalysed by GTP cyclohydrolase II: MicB006_2667; 3,4-dihydroxy 2-butanone 4-phosphate synthase / GTP cyclohydrolase II: MicB006_5424.
Step 2: 2,5-Diamino-6-(5-phospho-D-ribosylamino)pyrimidin-4(3H)-one => 5-Amino-6-(5'-phosphoribosylamino)uracil. 2,5-Diamino-6-(5-phospho-D-ribosylamino)pyrimidin-4(3H)-one + H2O <=> 5-Amino-6-(5'-phosphoribosylamino)uracil + Ammonia (R03459, EC 3.5.4.26). Catalysed by diaminohydroxyphosphoribosylaminopyrimidine deaminase / 5-amino-6-(5-phosphoribosylamino)uracil reductase: MicB006_5421.
Step 3: 5-Amino-6-(5'-phosphoribosylamino)uracil => 5-Amino-6-(5'-phospho-D-ribitylamino)uracil. 5-Amino-6-(5'-phospho-D-ribitylamino)uracil + NADP+ <=> 5-Amino-6-(5'-phosphoribosylamino)uracil + NADPH + H+ (R03458, EC 1.1.1.193). Catalysed by diaminohydroxyphosphoribosylaminopyrimidine deaminase / 5-amino-6-(5-phosphoribosylamino)uracil reductase: MicB006_5421.
Step 4: 5-Amino-6-(5'-phospho-D-ribitylamino)uracil => 5-Amino-6-(1-D-ribitylamino)uracil. 5-Amino-6-(5'-phospho-D-ribitylamino)uracil + H2O <=> 5-Amino-6-(1-D-ribitylamino)uracil + Orthophosphate (R07280, EC 3.1.3.104). Catalysed by FMN hydrolase / 5-amino-6-(5-phospho-D-ribitylamino)uracil phosphatase: MicB006_1856.
Step 5: New starting compound: D-Ribulose 5-phosphate => L-3,4-Dihydroxybutan-2-one 4-phosphate. D-Ribulose 5-phosphate <=> L-3,4-Dihydroxybutan-2-one 4-phosphate + Formate (R07281, EC 4.1.99.12). Catalysed by 3,4-dihydroxy 2-butanone 4-phosphate synthase / GTP cyclohydrolase II: MicB006_5424.
Step 6: 5-Amino-6-(1-D-ribitylamino)uracil + L-3,4-Dihydroxybutan-2-one 4-phosphate => 6,7-Dimethyl-8-(D-ribityl)lumazine. 5-Amino-6-(1-D-ribitylamino)uracil + L-3,4-Dihydroxybutan-2-one 4-phosphate <=> 6,7-Dimethyl-8-(D-ribityl)lumazine + 2 H2O + Orthophosphate (R04457, EC 2.5.1.78). Catalysed by 6,7-dimethyl-8-ribityllumazine synthase: MicB006_5425.
Step 7: 6,7-Dimethyl-8-(D-ribityl)lumazine => Riboflavin. 2 6,7-Dimethyl-8-(D-ribityl)lumazine <=> Riboflavin + 5-Amino-6-(1-D-ribitylamino)uracil (R00066, EC 2.5.1.9). Catalysed by riboflavin synthase: MicB006_5422.
Step 8: Riboflavin => FMN. ATP + Riboflavin <=> ADP + FMN (R00549, EC 2.7.1.26). Catalysed by riboflavin kinase / FMN adenylyltransferase: MicB006_1509.
Step 9: FMN => FAD. ATP + FMN <=> Diphosphate + FAD (R00161, EC 2.7.7.2). Catalysed by riboflavin kinase / FMN adenylyltransferase: MicB006_1509.

[Heme biosynthesis, bacteria, glutamyl-tRNA => coproporphyrin III => heme (module M00926, complete in this genome)]
Step 1: L-Glutamyl-tRNA(Glu) => (S)-4-Amino-5-oxopentanoate. L-Glutamyl-tRNA(Glu) + NADPH + H+ <=> (S)-4-Amino-5-oxopentanoate + tRNA(Glu) + NADP+ (R04109, EC 1.2.1.70). Catalysed by glutamyl-tRNA reductase: MicB006_4652.
Step 2: (S)-4-Amino-5-oxopentanoate => 5-Aminolevulinate. 5-Aminolevulinate <=> (S)-4-Amino-5-oxopentanoate (R02272, EC 5.4.3.8). Catalysed by glutamate-1-semialdehyde 2,1-aminomutase: MicB006_0344.
Step 3: 5-Aminolevulinate => Porphobilinogen. 2 5-Aminolevulinate <=> Porphobilinogen + 2 H2O (R00036, EC 4.2.1.24). Catalysed by porphobilinogen synthase: MicB006_4649.
Step 4: Porphobilinogen => Hydroxymethylbilane. 4 Porphobilinogen + H2O <=> Hydroxymethylbilane + 4 Ammonia (R00084, EC 2.5.1.61). Catalysed by hydroxymethylbilane synthase: MicB006_4651.
Step 5: Hydroxymethylbilane => Uroporphyrinogen III. Hydroxymethylbilane <=> Uroporphyrinogen III + H2O (R03165, EC 4.2.1.75). Catalysed by uroporphyrinogen-III synthase: MicB006_4481; uroporphyrinogen III methyltransferase / synthase: MicB006_4650.
Step 6: Uroporphyrinogen III => Coproporphyrinogen III. Uroporphyrinogen III <=> Coproporphyrinogen III + 4 CO2 (R03197, EC 4.1.1.37). Catalysed by uroporphyrinogen decarboxylase: MicB006_1651.
Step 7: Coproporphyrinogen III => Coproporphyrin III. Coproporphyrinogen III + 3 Oxygen <=> Coproporphyrin III + 3 Hydrogen peroxide (R04178, EC 1.3.3.15). Catalysed by protoporphyrinogen/coproporphyrinogen III oxidase: MicB006_1652.
Step 8: Coproporphyrin III => Fe-coproporphyrin III. Fe-coproporphyrin III + 2 H+ <=> Coproporphyrin III + Fe2+ (R11329, EC 4.99.1.9). Catalysed by protoporphyrin/coproporphyrin ferrochelatase: MicB006_3232.
Step 9: Fe-coproporphyrin III => Heme. Fe-coproporphyrin III + 2 Hydrogen peroxide <=> Heme + 2 CO2 + 4 H2O (R11522, EC 1.3.98.5). Catalysed by hydrogen peroxide-dependent heme synthase: MicB006_1653.

[Siroheme biosynthesis, glutamyl-tRNA => siroheme (module M00846, complete in this genome)]
Step 1: L-Glutamyl-tRNA(Glu) => (S)-4-Amino-5-oxopentanoate. Reaction R04109 (MicB006_4652), as in step 1 of module M00926.
Step 2: (S)-4-Amino-5-oxopentanoate => 5-Aminolevulinate. Reaction R02272 (MicB006_0344), as in step 2 of module M00926.
Step 3: 5-Aminolevulinate => Porphobilinogen. Reaction R00036 (MicB006_4649), as in step 3 of module M00926.
Step 4: Porphobilinogen => Hydroxymethylbilane. Reaction R00084 (MicB006_4651), as in step 4 of module M00926.
Step 5: Hydroxymethylbilane => Uroporphyrinogen III. Reaction R03165 (MicB006_4481, MicB006_4650), as in step 5 of module M00926.
Step 6: Uroporphyrinogen III => Precorrin 2. 2 S-Adenosyl-L-methionine + Uroporphyrinogen III <=> 2 S-Adenosyl-L-homocysteine + Precorrin 2 (R03194, EC 2.1.1.107). Catalysed by uroporphyrin-III C-methyltransferase / precorrin-2 dehydrogenase / sirohydrochlorin ferrochelatase: MicB006_3993; uroporphyrinogen III methyltransferase / synthase: MicB006_4650.
Step 7: Precorrin 2 => Sirohydrochlorin. Precorrin 2 + NAD+ <=> Sirohydrochlorin + NADH + H+ (R03947, EC 1.3.1.76). Catalysed by uroporphyrin-III C-methyltransferase / precorrin-2 dehydrogenase / sirohydrochlorin ferrochelatase: MicB006_3993.
Step 8: Sirohydrochlorin => Siroheme. Siroheme + 2 H+ <=> Fe2+ + Sirohydrochlorin (R02864, EC 4.99.1.4). Catalysed by uroporphyrin-III C-methyltransferase / precorrin-2 dehydrogenase / sirohydrochlorin ferrochelatase: MicB006_3993.

[Menaquinone biosynthesis, futalosine pathway (module M00930, complete in this genome)]
Step 1: Chorismate => 3-[(1-Carboxyvinyl)oxy]benzoate. Chorismate <=> 3-[(1-Carboxyvinyl)oxy]benzoate + H2O (R10666, EC 4.2.1.151). Catalysed by chorismate dehydratase: MicB006_0389.
Step 2: 3-[(1-Carboxyvinyl)oxy]benzoate => 6-Amino-6-deoxyfutalosine. S-Adenosyl-L-methionine + 3-[(1-Carboxyvinyl)oxy]benzoate + H2O <=> 6-Amino-6-deoxyfutalosine + L-Methionine + HCO3- (R10667, EC 2.5.1.120). Catalysed by aminodeoxyfutalosine synthase: MicB006_0371.
Step 3: 6-Amino-6-deoxyfutalosine => Futalosine. 6-Amino-6-deoxyfutalosine + H2O <=> Futalosine + Ammonia (R10695, EC 3.5.4.40). Catalysed by aminodeoxyfutalosine deaminase: MicB006_4944, MicB006_5310.
Step 4: Futalosine => Dehypoxanthine futalosine. Futalosine + H2O <=> Dehypoxanthine futalosine + Hypoxanthine (R08587, EC 3.2.2.26). Catalysed by futalosine hydrolase: MicB006_0517.
Step 5: Dehypoxanthine futalosine => Cyclic dehypoxanthine futalosine. Dehypoxanthine futalosine + S-Adenosyl-L-methionine <=> Cyclic dehypoxanthine futalosine + 5'-Deoxyadenosine + L-Methionine (R08588, EC 1.21.98.1). Catalysed by cyclic dehypoxanthinyl futalosine synthase: MicB006_0400.
Step 6: Cyclic dehypoxanthine futalosine => 1,4-Dihydroxy-6-naphthoate. Cyclic dehypoxanthine futalosine <=> 1,4-Dihydroxy-6-naphthoate + Glycerone (R08589, EC 4.1.99.29). Catalysed by 5,8-dihydroxy-2-naphthoate synthase: MicB006_0514.

[Pyrimidine ribonucleotide biosynthesis, UMP => UDP/UTP,CDP/CTP (module M00052, complete in this genome)]
Step 1: UMP <=> UDP. ATP + UMP <=> ADP + UDP (R00158, EC 2.7.4.22). Catalysed by uridylate kinase: MicB006_1433.
Step 2: UDP <=> UTP. ATP + UDP <=> ADP + UTP (R00156, EC 2.7.4.6). Catalysed by nucleoside-diphosphate kinase: MicB006_3923.
Step 3: UTP => CTP. ATP + UTP + Ammonia <=> ADP + Orthophosphate + CTP (R00571, EC 6.3.4.2). Catalysed by CTP synthase: MicB006_5498. Alternatively: ATP + UTP + L-Glutamine + H2O <=> ADP + Orthophosphate + CTP + L-Glutamate (R00573, EC 6.3.4.2). Catalysed by CTP synthase: MicB006_5498.
Step 4: CTP <=> CDP. ATP + CDP <=> ADP + CTP (R00570, EC 2.7.4.6). Catalysed by nucleoside-diphosphate kinase: MicB006_3923.

[NAD biosynthesis, aspartate => quinolinate => NAD (module M00115, complete in this genome)]
Step 1: L-Aspartate => Iminoaspartate. L-Aspartate + Oxygen <=> Iminoaspartate + Hydrogen peroxide (R00481, EC 1.4.3.16). Catalysed by L-aspartate oxidase: MicB006_1901.
Step 2: Iminoaspartate => Quinolinate. Quinolinate + 2 H2O + Orthophosphate <=> Iminoaspartate + Glycerone phosphate (R04292, EC 2.5.1.72). Catalysed by quinolinate synthase: MicB006_3580.
Step 3: Quinolinate => Nicotinate D-ribonucleotide. Nicotinate D-ribonucleotide + Diphosphate + CO2 <=> Quinolinate + 5-Phospho-alpha-D-ribose 1-diphosphate (R03348, EC 2.4.2.19). Catalysed by nicotinate-nucleotide pyrophosphorylase (carboxylating): MicB006_1900.
Step 4: Nicotinate D-ribonucleotide => Deamino-NAD+. ATP + Nicotinate D-ribonucleotide <=> Diphosphate + Deamino-NAD+ (R03005, EC 2.7.7.18). Catalysed by nicotinate-nucleotide adenylyltransferase: MicB006_3895.
Step 5: Deamino-NAD+ => NAD+. ATP + Deamino-NAD+ + L-Glutamine + H2O <=> AMP + Diphosphate + NAD+ + L-Glutamate (R00257, EC 6.3.5.1). Catalysed by NAD+ synthase (glutamine-hydrolysing): MicB006_3639.

[Pantothenate biosynthesis, valine/L-aspartate => pantothenate (module M00119, complete in this genome)]
Step 1: L-Valine <=> 3-Methyl-2-oxobutanoic acid. L-Valine + 2-Oxoglutarate <=> 3-Methyl-2-oxobutanoic acid + L-Glutamate (R01214, EC 2.6.1.42). Catalysed by branched-chain amino acid aminotransferase: MicB006_1329.
Step 2: 3-Methyl-2-oxobutanoic acid => 2-Dehydropantoate. 5,10-Methylenetetrahydrofolate + 3-Methyl-2-oxobutanoic acid + H2O <=> Tetrahydrofolate + 2-Dehydropantoate (R01226, EC 2.1.2.11). Catalysed by 3-methyl-2-oxobutanoate hydroxymethyltransferase: MicB006_3640.
Step 3: 2-Dehydropantoate => (R)-Pantoate. (R)-Pantoate + NADP+ <=> 2-Dehydropantoate + NADPH + H+ (R02472, EC 1.1.1.169). Catalysed by 2-dehydropantoate 2-reductase: MicB006_0884.
Step 4: New starting compound: L-Aspartate => beta-Alanine. L-Aspartate <=> beta-Alanine + CO2 (R00489, EC 4.1.1.11). Catalysed by aspartate 1-decarboxylase: MicB006_1903.
Step 5: (R)-Pantoate + beta-Alanine => Pantothenate. ATP + (R)-Pantoate + beta-Alanine <=> AMP + Diphosphate + Pantothenate (R02473, EC 6.3.2.1). Catalysed by pantoate--beta-alanine ligase: MicB006_1904.

[Coenzyme A biosynthesis, pantothenate => CoA (module M00120, complete in this genome)]
Step 1: Pantothenate => D-4'-Phosphopantothenate. ATP + Pantothenate <=> ADP + D-4'-Phosphopantothenate (R03018, EC 2.7.1.33). Catalysed by type III pantothenate kinase: MicB006_1899.
Step 2: D-4'-Phosphopantothenate => (R)-4'-Phosphopantothenoyl-L-cysteine. CTP + D-4'-Phosphopantothenate + L-Cysteine <=> CMP + Diphosphate + (R)-4'-Phosphopantothenoyl-L-cysteine (R04231, EC 6.3.2.5). Catalysed by phosphopantothenoylcysteine decarboxylase / phosphopantothenate---cysteine ligase: MicB006_5408.
Step 3: (R)-4'-Phosphopantothenoyl-L-cysteine => Pantetheine 4'-phosphate. (R)-4'-Phosphopantothenoyl-L-cysteine <=> Pantetheine 4'-phosphate + CO2 (R03269, EC 4.1.1.36). Catalysed by phosphopantothenoylcysteine decarboxylase / phosphopantothenate---cysteine ligase: MicB006_5408.
Step 4: Pantetheine 4'-phosphate => Dephospho-CoA. ATP + Pantetheine 4'-phosphate <=> Diphosphate + Dephospho-CoA (R03035, EC 2.7.7.3). Catalysed by pantetheine-phosphate adenylyltransferase: MicB006_1379.
Step 5: Dephospho-CoA => CoA. ATP + Dephospho-CoA <=> ADP + CoA (R00130, EC 2.7.1.24). Catalysed by dephospho-CoA kinase: MicB006_3365.

[Biotin biosynthesis, pimeloyl-ACP/CoA => biotin (module M00123, complete in this genome)]
Step 1: Pimeloyl-[acyl-carrier protein] => 8-Amino-7-oxononanoate. Pimeloyl-[acyl-carrier protein] + L-Alanine <=> 8-Amino-7-oxononanoate + Acyl-carrier protein + CO2 (R10124, EC 2.3.1.47). Catalysed by 8-amino-7-oxononanoate synthase: MicB006_1705.
Step 2: New starting compound: Pimeloyl-CoA => 8-Amino-7-oxononanoate. Pimeloyl-CoA + L-Alanine <=> 8-Amino-7-oxononanoate + CoA + CO2 (R03210, EC 2.3.1.47). Catalysed by 8-amino-7-oxononanoate synthase: MicB006_1705.
Step 3: 8-Amino-7-oxononanoate => 7,8-Diaminononanoate. S-Adenosyl-L-methionine + 8-Amino-7-oxononanoate <=> S-Adenosyl-4-methylthio-2-oxobutanoate + 7,8-Diaminononanoate (R03231, EC 2.6.1.62). Catalysed by adenosylmethionine---8-amino-7-oxononanoate aminotransferase: MicB006_5403.
Step 4: 7,8-Diaminononanoate => Dethiobiotin. ATP + 7,8-Diaminononanoate + CO2 <=> ADP + Orthophosphate + Dethiobiotin (R03182, EC 6.3.3.3). Catalysed by dethiobiotin synthetase: MicB006_1706.
Step 5: Dethiobiotin => Biotin. Dethiobiotin + Sulfur donor + 2 S-Adenosyl-L-methionine + 2 e- + 2 H+ <=> Biotin + 2 L-Methionine + 2 5'-Deoxyadenosine (R01078, EC 2.8.1.6). Catalysed by biotin synthase: MicB006_1704.

[Adenine ribonucleotide biosynthesis, IMP => ADP,ATP (module M00049, complete in this genome)]
Step 1: IMP => N6-(1,2-Dicarboxyethyl)-AMP. GTP + IMP + L-Aspartate <=> GDP + Orthophosphate + N6-(1,2-Dicarboxyethyl)-AMP (R01135, EC 6.3.4.4). Catalysed by adenylosuccinate synthase: MicB006_0184, MicB006_0192.
Step 2: N6-(1,2-Dicarboxyethyl)-AMP => AMP. N6-(1,2-Dicarboxyethyl)-AMP <=> Fumarate + AMP (R01083, EC 4.3.2.2). Catalysed by adenylosuccinate lyase: MicB006_0201.
Step 3: AMP => ADP. ATP + AMP <=> 2 ADP (R00127, EC 2.7.4.3). Catalysed by adenylate kinase: MicB006_0750, MicB006_4516.
Step 4: ADP => ATP. ATP + NDP <=> ADP + Nucleoside triphosphate (R00331, EC 2.7.4.6). Catalysed by nucleoside-diphosphate kinase: MicB006_3923.

[Lipoic acid biosynthesis, plants and bacteria, octanoyl-ACP => dihydrolipoyl-E2/H (module M00881, complete in this genome)]
Step 1: Octanoyl-[acp] => [Lipoyl-carrier protein E2]-N6-octanoyl-L-lysine. Octanoyl-[acp] + Lipoyl-carrier protein E2 <=> [Lipoyl-carrier protein E2]-N6-octanoyl-L-lysine + Acyl-carrier protein (R12427, EC 2.3.1.181). Catalysed by lipoyl(octanoyl) transferase: MicB006_3615.
Step 2: [Lipoyl-carrier protein E2]-N6-octanoyl-L-lysine => Enzyme N6-(dihydrolipoyl)lysine. [Lipoyl-carrier protein E2]-N6-octanoyl-L-lysine + [Fe-S] cluster scaffold protein carrying a [4Fe-4S]2+ cluster + 2 S-Adenosyl-L-methionine + 2 Reduced [2Fe-2S] ferredoxin + 8 H+ <=> Enzyme N6-(dihydrolipoyl)lysine + [Fe-S] cluster scaffold protein + 2 Hydrogen sulfide + 4 Fe2+ + 2 L-Methionine + 2 5'-Deoxyadenosine + 2 Oxidized [2Fe-2S] ferredoxin (R12423, EC 2.8.1.8). Catalysed by lipoyl synthase: MicB006_3618.
Step 3: From the substrate of step 1: Octanoyl-[acp] => [Glycine cleavage system H]-N6-octanoyl-L-lysine. Octanoyl-[acp] + Glycine cleavage system H <=> [Glycine cleavage system H]-N6-octanoyl-L-lysine + Acyl-carrier protein (R12428, EC 2.3.1.181). Catalysed by lipoyl(octanoyl) transferase: MicB006_3615.
Step 4: [Glycine cleavage system H]-N6-octanoyl-L-lysine => Dihydrolipoylprotein. [Glycine cleavage system H]-N6-octanoyl-L-lysine + [Fe-S] cluster scaffold protein carrying a [4Fe-4S]2+ cluster + 2 S-Adenosyl-L-methionine + 2 Reduced [2Fe-2S] ferredoxin + 8 H+ <=> Dihydrolipoylprotein + [Fe-S] cluster scaffold protein + 2 Hydrogen sulfide + 4 Fe2+ + 2 L-Methionine + 2 5'-Deoxyadenosine + 2 Oxidized [2Fe-2S] ferredoxin (R12424, EC 2.8.1.8). Catalysed by lipoyl synthase: MicB006_3618.

[Heme biosynthesis, plants and bacteria, glutamate => heme (module M00121, partly present)]
Step 1: L-Glutamate => L-Glutamyl-tRNA(Glu). tRNA(Glu) + L-Glutamate + ATP <=> L-Glutamyl-tRNA(Glu) + Diphosphate + AMP (R05578, EC 6.1.1.17). Catalysed by glutamyl-tRNA synthetase: MicB006_3717.
Step 2: L-Glutamyl-tRNA(Glu) => (S)-4-Amino-5-oxopentanoate. Reaction R04109 (MicB006_4652), as in step 1 of module M00926.
Step 3: (S)-4-Amino-5-oxopentanoate => 5-Aminolevulinate. Reaction R02272 (MicB006_0344), as in step 2 of module M00926.
Step 4: 5-Aminolevulinate => Porphobilinogen. Reaction R00036 (MicB006_4649), as in step 3 of module M00926.
Step 5: Porphobilinogen => Hydroxymethylbilane. Reaction R00084 (MicB006_4651), as in step 4 of module M00926.
Step 6: Hydroxymethylbilane => Uroporphyrinogen III. Reaction R03165 (MicB006_4481, MicB006_4650), as in step 5 of module M00926.
Step 7: Uroporphyrinogen III => Coproporphyrinogen III. Reaction R03197 (MicB006_1651), as in step 6 of module M00926.
Step 8: Coproporphyrinogen III => Protoporphyrinogen IX. Reaction R03220 or R06895. No gene is listed for this step.
Step 9: Protoporphyrinogen IX => Protoporphyrin. Protoporphyrinogen IX + 3 Oxygen <=> Protoporphyrin + 3 Hydrogen peroxide (R03222, EC 1.3.3.4). Catalysed by protoporphyrinogen/coproporphyrinogen III oxidase: MicB006_1652.
Step 10: Protoporphyrin => Heme. Protoporphyrin + Fe2+ <=> Heme + 2 H+ (R00310, EC 4.98.1.1). Catalysed by protoporphyrin/coproporphyrin ferrochelatase: MicB006_3232.

[Cobalamin biosynthesis, cobyrinate a,c-diamide => cobalamin (module M00122, partly present)]
Step 1: Cob(II)yrinate a,c diamide => Adenosyl cobyrinate a,c diamide. 2 ATP + 2 Cob(II)yrinate a,c diamide + [Reduced NADPH---hemoprotein reductase] <=> 2 Triphosphate + 2 Adenosyl cobyrinate a,c diamide + [Oxidized NADPH---hemoprotein reductase] (R12184, EC 2.5.1.17). Catalysed by cob(I)alamin adenosyltransferase: MicB006_4144.
Step 2: Adenosyl cobyrinate a,c diamide => Adenosyl cobyrinate hexaamide. Adenosyl cobyrinate a,c diamide + 4 L-Glutamine + 4 ATP + 4 H2O <=> Adenosyl cobyrinate hexaamide + 4 L-Glutamate + 4 Orthophosphate + 4 ADP (R05225, EC 6.3.5.10). Catalysed by adenosylcobyric acid synthase: MicB006_4003.
Step 3: Adenosyl cobyrinate hexaamide => Adenosyl cobinamide. ATP + Adenosyl cobyrinate hexaamide + (R)-1-Aminopropan-2-ol <=> ADP + Orthophosphate + Adenosyl cobinamide (R07302, EC 6.3.1.10). Catalysed by adenosylcobinamide-phosphate synthase: MicB006_4004.
Step 4: Adenosyl cobinamide => Adenosyl cobinamide phosphate. Reaction R05221 or R06558. No gene is listed for this step.
* Alternative to steps 3-4: Adenosyl cobyrinate hexaamide => Adenosyl cobinamide phosphate. Adenosyl cobyrinate hexaamide + D-1-Aminopropan-2-ol O-phosphate + ATP <=> Adenosyl cobinamide phosphate + ADP + Orthophosphate (R06529, EC 6.3.1.10). Catalysed by adenosylcobinamide-phosphate synthase: MicB006_4004.
Step 5: Adenosyl cobinamide phosphate => Adenosine-GDP-cobinamide. Reaction R05222. No gene is listed for this step.
Step 6: New starting compound: Dimethylbenzimidazole => N1-(5-Phospho-alpha-D-ribosyl)-5,6-dimethylbenzimidazole. Nicotinate D-ribonucleotide + Dimethylbenzimidazole <=> Nicotinate + N1-(5-Phospho-alpha-D-ribosyl)-5,6-dimethylbenzimidazole + H+ (R04148, EC 2.4.2.21). Catalysed by nicotinate-nucleotide--dimethylbenzimidazole phosphoribosyltransferase: MicB006_3597, MicB006_3994.
Step 7: N1-(5-Phospho-alpha-D-ribosyl)-5,6-dimethylbenzimidazole => alpha-Ribazole. N1-(5-Phospho-alpha-D-ribosyl)-5,6-dimethylbenzimidazole + H2O <=> alpha-Ribazole + Orthophosphate (R04594, EC 3.1.3.73). Catalysed by ribonuclease H / adenosylcobalamin/alpha-ribazole phosphatase: MicB006_3663.
Step 8: Adenosine-GDP-cobinamide + alpha-Ribazole => Cobamide coenzyme. Cobamide coenzyme + GMP <=> Adenosine-GDP-cobinamide + alpha-Ribazole (R05223, EC 2.7.8.26). Catalysed by adenosylcobinamide-GDP ribazoletransferase: MicB006_3598.

[NAD biosynthesis, tryptophan => quinolinate => NAD (module M00912, partly present)]
Step 1: L-Tryptophan => L-Formylkynurenine. L-Tryptophan + Oxygen <=> L-Formylkynurenine (R00678, EC 1.13.11.11). Catalysed by tryptophan 2,3-dioxygenase: MicB006_3976, MicB006_5620.
Step 2: L-Formylkynurenine => L-Kynurenine. Reaction R01959. No gene is listed for this step.
Step 3: L-Kynurenine => 3-Hydroxy-L-kynurenine. L-Kynurenine + Oxygen + NADPH + H+ <=> 3-Hydroxy-L-kynurenine + NADP+ + H2O (R01960, EC 1.14.13.9). Catalysed by kynurenine 3-monooxygenase: MicB006_3974.
Step 4: 3-Hydroxy-L-kynurenine => 3-Hydroxyanthranilate. 3-Hydroxy-L-kynurenine + H2O <=> 3-Hydroxyanthranilate + L-Alanine (R02668, EC 3.7.1.3). Catalysed by kynureninase: MicB006_3975.
Step 5: 3-Hydroxyanthranilate => 2-Amino-3-carboxymuconate semialdehyde. 3-Hydroxyanthranilate + Oxygen <=> 2-Amino-3-carboxymuconate semialdehyde (R02665, EC 1.13.11.6). Catalysed by 3-hydroxyanthranilate 3,4-dioxygenase: MicB006_3967.
Step 6: 2-Amino-3-carboxymuconate semialdehyde => Quinolinate. Quinolinate + H2O <=> 2-Amino-3-carboxymuconate semialdehyde (R04293). Non-enzymatic.
Step 7: Quinolinate => Nicotinate D-ribonucleotide. Reaction R03348 (MicB006_1900), as in step 3 of module M00115.
Step 8: Nicotinate D-ribonucleotide => Deamino-NAD+. Reaction R03005 (MicB006_3895), as in step 4 of module M00115.
Step 9: Deamino-NAD+ => NAD+. Reaction R00257 (MicB006_3639), as in step 5 of module M00115.

[De novo pyrimidine biosynthesis, glutamine (+ PRPP) => UMP (module M00051, partly present)]
Step 1: L-Glutamine => Carbamoyl phosphate. 2 ATP + L-Glutamine + HCO3- + H2O <=> 2 ADP + Orthophosphate + L-Glutamate + Carbamoyl phosphate (R00575, EC 6.3.5.5). Catalysed by carbamoyl-phosphate synthase large subunit: MicB006_5401; carbamoyl-phosphate synthase small subunit: MicB006_5400.
Step 2: Carbamoyl phosphate => N-Carbamoyl-L-aspartate. Carbamoyl phosphate + L-Aspartate <=> Orthophosphate + N-Carbamoyl-L-aspartate (R01397, EC 2.1.3.2). Catalysed by aspartate carbamoyltransferase catalytic subunit: MicB006_5398.
